# Metabolic pathways - Amycolatopsis carbonis (part 7 of 10)
KEGG pathway acab01100
Organism: Amycolatopsis carbonis (Prokaryotes > Bacteria > Actinomycetota > Amycolatopsis)
Projected from a reference pathway through KEGG orthologs, so not all of it need apply to this organism.

Further reactions:
  3-Oxostearoyl-[acp] <=> (3R)-3-Hydroxyoctadecanoyl-[acyl-carrier protein]. 3-Oxostearoyl-[acp] + NADPH + H+ <=> (3R)-3-Hydroxyoctadecanoyl-[acyl-carrier protein] + NADP+ (R07763, EC 1.1.1.100). Catalysed by 3-oxoacyl-[acyl-carrier protein] reductase: QRX50_00495, QRX50_03770, QRX50_05885, QRX50_06985, QRX50_08730, QRX50_09500, QRX50_09810, QRX50_16330, QRX50_17065, QRX50_17355, QRX50_17545, QRX50_21700, QRX50_22230, QRX50_24390, QRX50_25020, QRX50_30390, QRX50_32245, QRX50_37025, QRX50_39055, QRX50_39125, QRX50_39225, QRX50_39685, QRX50_40115, fabG, QRX50_42415.
  (3R)-3-Hydroxyoctadecanoyl-[acyl-carrier protein] <=> (2E)-Octadecenoyl-[acp]. (3R)-3-Hydroxyoctadecanoyl-[acyl-carrier protein] <=> (2E)-Octadecenoyl-[acp] + H2O (R07764, EC 2.3.1.-, 4.2.1.-). Catalysed by 3-hydroxyacyl-[acyl-carrier-protein] dehydratase: QRX50_31605.
  (2E)-Octadecenoyl-[acp] <=> Octadecanoyl-[acyl-carrier protein]. (2E)-Octadecenoyl-[acp] + NADH + H+ <=> Octadecanoyl-[acyl-carrier protein] + NAD+ (R07765, EC 1.3.1.9). Catalysed by enoyl-[acyl-carrier protein] reductase II: QRX50_24615.
  Octanoic acid <=> [Lipoyl-carrier protein E2]-N6-octanoyl-L-lysine. ATP + Octanoic acid + Lipoyl-carrier protein E2 <=> [Lipoyl-carrier protein E2]-N6-octanoyl-L-lysine + AMP + Diphosphate (R12429, EC 6.3.1.20). Catalysed by lipoate---protein ligase: QRX50_46435.
  Retinol <=> Retinal. Retinol + NAD+ <=> Retinal + NADH + H+ (R02124, EC 1.1.1.1). Catalysed by S-(hydroxymethyl)glutathione dehydrogenase / alcohol dehydrogenase: QRX50_09800, QRX50_27960; alcohol dehydrogenase, propanol-preferring: QRX50_12985, QRX50_17915, QRX50_30715.
  Acyl-carrier protein <=> Pantetheine 4'-phosphate. Acyl-carrier protein + H2O <=> Pantetheine 4'-phosphate + Apo-[acyl-carrier protein] (R01623, EC 3.1.4.14). Catalysed by [acyl-carrier-protein] phosphodiesterase: QRX50_32330.
  Acetoacetyl-CoA <=> Acetoacetate. Succinyl-CoA + Acetoacetate <=> Succinate + Acetoacetyl-CoA (R00410, EC 2.8.3.5). Catalysed by 3-oxoacid CoA-transferase subunit A: QRX50_00295; 3-oxoacid CoA-transferase subunit B: QRX50_00290.
  Acetoacetyl-CoA <=> Acetoacetate. ATP + Acetoacetate + CoA <=> AMP + Diphosphate + Acetoacetyl-CoA (R01357, EC 6.2.1.16). Catalysed by acetoacetyl-CoA synthetase: QRX50_06495.
  Acetoacetyl-CoA <=> (S)-3-Hydroxybutanoyl-CoA. (S)-3-Hydroxybutanoyl-CoA + NADP+ <=> Acetoacetyl-CoA + NADPH + H+ (R01976, EC 1.1.1.157). Catalysed by 3-hydroxybutyryl-CoA dehydrogenase: QRX50_10010, QRX50_10600, QRX50_38865.
  (S)-3-Hydroxybutanoyl-CoA <=> (R)-3-Hydroxybutanoyl-CoA (R03276, EC 5.1.2.3). Catalysed by 3-hydroxyacyl-CoA dehydrogenase / enoyl-CoA hydratase / 3-hydroxybutyryl-CoA epimerase: QRX50_15905.
  (R)-3-Hydroxybutanoyl-CoA <=> Poly-beta-hydroxybutyrate. n (R)-3-Hydroxybutanoyl-CoA <=> Poly-beta-hydroxybutyrate + n CoA (R04254, EC 2.3.1.304). Catalysed by poly[(R)-3-hydroxyalkanoate] polymerase subunit PhaC: QRX50_15875.
  3-Oxopropanoate <=> beta-Alanine. beta-Alanine + 2-Oxoglutarate <=> 3-Oxopropanoate + L-Glutamate (R00908, EC 2.6.1.19). Catalysed by 4-aminobutyrate aminotransferase: QRX50_07075, QRX50_15985; 4-aminobutyrate aminotransferase / (S)-3-amino-2-methylpropionate transaminase / 5-aminovalerate transaminase: gabT.
  Methylmalonate <=> (R)-Methylmalonyl-CoA. Methylmalonate + CoA + ATP <=> (R)-Methylmalonyl-CoA + AMP + Diphosphate (R03383, EC 6.2.1.-). Catalysed by malonyl-CoA/methylmalonyl-CoA synthetase: QRX50_03885.
  Propanoyl-CoA <=> 2-Methylacetoacetyl-CoA. Propanoyl-CoA + Acetyl-CoA <=> CoA + 2-Methylacetoacetyl-CoA (R00927, EC 2.3.1.16). Catalysed by acetyl-CoA acyltransferase: QRX50_29610, QRX50_33330, QRX50_39230, QRX50_43805.
  Propanoyl-CoA <=> Enzyme N6-(S-propyldihydrolipoyl)lysine. Propanoyl-CoA + Enzyme N6-(dihydrolipoyl)lysine <=> CoA + Enzyme N6-(S-propyldihydrolipoyl)lysine (R10998, EC 2.3.1.168). Catalysed by 2-oxoisovalerate dehydrogenase E2 component (dihydrolipoyl transacylase): QRX50_08850, QRX50_18065.
  2-Chloro-3-oxoadipate <=> 2,5-Dichloro-4-oxohex-2-enedioate. 2,5-Dichloro-4-oxohex-2-enedioate + 2 NADH + 2 H+ <=> 2-Chloro-3-oxoadipate + Hydrochloric acid + 2 NAD+ (R06848, EC 1.3.1.32). Catalysed by maleylacetate reductase: QRX50_15105, QRX50_21795, QRX50_49230.
  2,5-Dichloro-4-oxohex-2-enedioate <=> 2,5-Dichloro-carboxymethylenebut-2-en-4-olide. 2,5-Dichloro-carboxymethylenebut-2-en-4-olide + H2O <=> 2,5-Dichloro-4-oxohex-2-enedioate (R06835, EC 3.1.1.45). Catalysed by carboxymethylenebutenolidase: QRX50_09135, QRX50_31930.
  Fumarate <=> L-Aspartate. L-Aspartate <=> Fumarate + Ammonia (R00490, EC 4.3.1.1). Catalysed by aspartate ammonia-lyase: QRX50_39760.
  L-Glutamate <=> L-Glutamine. L-Glutamine + H2O <=> L-Glutamate + Ammonia (R00256, EC 3.5.1.2, 6.3.5.5). Catalysed by glutaminase: QRX50_26250; carbamoyl-phosphate synthase large subunit: carB; carbamoyl-phosphate synthase small subunit: carA; phosphoribosylformylglycinamidine synthase subunit PurQ / glutaminase: purQ.
  L-Glutamate <=> D-Glutamate (R00260, EC 5.1.1.3). Catalysed by glutamate racemase: murI (QRX50_16965).
  2-Oxoglutarate <=> L-Glutamate. 2 L-Glutamate + NADP+ <=> L-Glutamine + 2-Oxoglutarate + NADPH + H+ (R00114, EC 1.4.1.13). Catalysed by glutamate synthase (NADPH) large chain: gltB; glutamate synthase (NADPH) small chain: QRX50_20470, QRX50_45460.
  L-Glutamate <=> (S)-1-Pyrroline-5-carboxylate. (S)-1-Pyrroline-5-carboxylate + NAD+ + 2 H2O <=> L-Glutamate + NADH + H+ (R00707, EC 1.2.1.88). Catalysed by 1-pyrroline-5-carboxylate dehydrogenase: pruA.
  2-Oxoglutarate <=> L-Glutamate. L-Glutamate + NAD+ + H2O <=> 2-Oxoglutarate + Ammonia + NADH + H+ (R00243, EC 1.4.1.2, 1.4.1.3). Catalysed by glutamate dehydrogenase (NAD(P)+): QRX50_19025, QRX50_32125; glutamate dehydrogenase: QRX50_21585.
  Glycine + 2-Oxoglutarate <=> Glyoxylate + L-Glutamate. Glycine + H2O + Oxygen <=> Glyoxylate + Ammonia + Hydrogen peroxide (R00366, EC 1.4.3.3). Catalysed by D-amino-acid oxidase: QRX50_43560.
  Glyoxylate <=> 2-Hydroxy-3-oxopropanoate. 2 Glyoxylate <=> 2-Hydroxy-3-oxopropanoate + CO2 (R00013, EC 4.1.1.47). Catalysed by tartronate-semialdehyde synthase: gcl (QRX50_19005).
  2-Hydroxy-3-oxopropanoate <=> 2-Dehydro-3-deoxy-D-glucarate. 2-Hydroxy-3-oxopropanoate + Pyruvate <=> 2-Dehydro-3-deoxy-D-glucarate (R03277, EC 4.1.2.20). Catalysed by 2-dehydro-3-deoxyglucarate aldolase: QRX50_37490.
  L-erythro-4-Hydroxyglutamate <=> L-1-Pyrroline-3-hydroxy-5-carboxylate. L-1-Pyrroline-3-hydroxy-5-carboxylate + NAD+ + 2 H2O <=> L-erythro-4-Hydroxyglutamate + NADH + H+ (R04444, EC 1.2.1.88). Catalysed by 1-pyrroline-5-carboxylate dehydrogenase: pruA.
  L-erythro-4-Hydroxyglutamate <=> L-1-Pyrroline-3-hydroxy-5-carboxylate. L-1-Pyrroline-3-hydroxy-5-carboxylate + NADP+ + 2 H2O <=> L-erythro-4-Hydroxyglutamate + NADPH + H+ (R04445, EC 1.2.1.88). Catalysed by 1-pyrroline-5-carboxylate dehydrogenase: pruA.
  L-erythro-4-Hydroxyglutamate <=> L-4-Hydroxyglutamate semialdehyde. L-erythro-4-Hydroxyglutamate + NADH + H+ <=> L-4-Hydroxyglutamate semialdehyde + NAD+ + H2O (R05051, EC 1.2.1.88). Catalysed by 1-pyrroline-5-carboxylate dehydrogenase: pruA.
  Glyoxylate <=> Glycolate. Glycolate + Acceptor <=> Glyoxylate + Reduced acceptor (R00476, EC 1.1.99.14). Catalysed by glycolate dehydrogenase FAD-linked subunit: QRX50_09340, QRX50_15970, QRX50_18985, QRX50_26655; glycolate dehydrogenase FAD-binding subunit: QRX50_18990, QRX50_26640; glycolate dehydrogenase iron-sulfur subunit: QRX50_18995, QRX50_26635.
  Hydroxypyruvate <=> 2-Hydroxy-3-oxopropanoate (R01394, EC 5.3.1.22). Catalysed by hydroxypyruvate isomerase: QRX50_33505.
  Glycine <=> L-Threonine. L-Threonine <=> Glycine + Acetaldehyde (R00751, EC 4.1.2.48). Catalysed by threonine aldolase: QRX50_09625.
  alpha-Aminopropiononitrile <=> Alanine. alpha-Aminopropiononitrile + 2 H2O <=> Alanine + Ammonia (R03542, EC 3.5.5.1). Catalysed by nitrilase: QRX50_06370.
  gamma-Amino-gamma-cyanobutanoate <=> Glutamate. gamma-Amino-gamma-cyanobutanoate + 2 H2O <=> Glutamate + Ammonia (R01887, EC 3.5.5.1). Catalysed by nitrilase: QRX50_06370.
  (S)-Lactate <=> Acetate. (S)-Lactate + Oxygen <=> Acetate + CO2 + H2O (R00319, EC 1.13.12.4). Catalysed by lactate 2-monooxygenase: QRX50_09865.
  Acetate <=> Acetyl-CoA. ATP + Acetate + CoA <=> ADP + Acetyl-CoA + Orthophosphate (R00229, EC 6.2.1.13). Catalysed by acetate---CoA ligase (ADP-forming): QRX50_41740.
  Acetate <=> Acetyl adenylate. ATP + Acetate <=> Diphosphate + Acetyl adenylate (R00316, EC 6.2.1.1). Catalysed by acetyl-CoA synthetase: acs, QRX50_32005, QRX50_42290.
  Acetyl adenylate <=> Acetyl-CoA. Acetyl adenylate + CoA <=> AMP + Acetyl-CoA (R00236, EC 6.2.1.1). Catalysed by acetyl-CoA synthetase: acs, QRX50_32005, QRX50_42290.
  Acetaldehyde <=> Acetate. Acetaldehyde + NAD+ + H2O <=> Acetate + NADH + H+ (R00710, EC 1.2.1.3). Catalysed by aldehyde dehydrogenase (NAD+): QRX50_00450, QRX50_03170, QRX50_09795, QRX50_25980, QRX50_27955, QRX50_29740, QRX50_38450.
  Methylphosphonate <=> alpha-D-Ribose 1-methylphosphonate 5-triphosphate. ATP + Methylphosphonate <=> alpha-D-Ribose 1-methylphosphonate 5-triphosphate + Adenine (R10185, EC 2.7.8.37). Catalysed by alpha-D-ribose 1-methylphosphonate 5-triphosphate synthase subunit PhnL: QRX50_41160; alpha-D-ribose 1-methylphosphonate 5-triphosphate synthase subunit PhnI: QRX50_41150; alpha-D-ribose 1-methylphosphonate 5-triphosphate synthase subunit PhnH: phnH (QRX50_41145); alpha-D-ribose 1-methylphosphonate 5-triphosphate synthase subunit PhnG: QRX50_41140.
  alpha-D-Ribose 1-methylphosphonate 5-triphosphate <=> alpha-D-Ribose 1-methylphosphonate 5-phosphate. alpha-D-Ribose 1-methylphosphonate 5-triphosphate + H2O <=> alpha-D-Ribose 1-methylphosphonate 5-phosphate + Diphosphate (R10186, EC 3.6.1.63). Catalysed by alpha-D-ribose 1-methylphosphonate 5-triphosphate diphosphatase: QRX50_41165.
  Acetyl phosphate <=> Acetate. Acetyl phosphate + H2O <=> Acetate + Orthophosphate (R00317, EC 3.6.1.7). Catalysed by acylphosphatase: QRX50_47200.
  Pyruvate <=> L-Cysteine. L-Cysteine + H2O <=> Hydrogen sulfide + Pyruvate + Ammonia (R00782, EC 4.4.1.28). Catalysed by L-cysteine desulfidase: QRX50_04875.
  L-Cysteate <=> Pyruvate. L-Cysteate + H2O <=> Pyruvate + HSO3- + Ammonia (R07634, EC 4.4.1.25). Catalysed by L-cysteate sulfo-lyase: QRX50_22540.
  D-Alanine <=> D-Alanyl-D-alanine. ATP + 2 D-Alanine <=> ADP + Orthophosphate + D-Alanyl-D-alanine (R01150, EC 6.3.2.4). Catalysed by D-alanine-D-alanine ligase: QRX50_08170, QRX50_47835.
  Pyruvate <=> Mercaptopyruvate. Mercaptopyruvate + Thioredoxin <=> Hydrogen sulfide + Pyruvate + Thioredoxin disulfide (R03105, EC 2.8.1.2). Catalysed by thiosulfate/3-mercaptopyruvate sulfurtransferase: QRX50_10080, QRX50_44980.
  L-Cysteine <=> D-Cysteine (R00903, EC 5.1.1.10). Catalysed by amino-acid racemase: QRX50_16945.
  D-Cysteine <=> Pyruvate. D-Cysteine + H2O <=> Hydrogen sulfide + Ammonia + Pyruvate (R01874, EC 4.4.1.15). Catalysed by D-cysteine desulfhydrase: QRX50_05380.
  Pyruvate <=> Acetate. Pyruvate + Ubiquinone + H2O <=> Acetate + Ubiquinol + CO2 (R03145, EC 1.2.5.1). Catalysed by pyruvate dehydrogenase (quinone): QRX50_30160, QRX50_31135, QRX50_33640, QRX50_38760.
  L-Cysteine + [Enzyme]-cysteine <=> [Enzyme]-S-sulfanylcysteine. [Enzyme]-cysteine + L-Cysteine <=> [Enzyme]-S-sulfanylcysteine + L-Alanine (R07460, EC 2.8.1.7). Catalysed by cysteine desulfurase: QRX50_40760, QRX50_48145.
  3-Sulfino-L-alanine <=> Hypotaurine. 3-Sulfino-L-alanine <=> Hypotaurine + CO2 (R02466, EC 4.1.1.15). Catalysed by glutamate decarboxylase: QRX50_10900.
  Taurine <=> L-Cysteate. L-Cysteate <=> Taurine + CO2 (R01682, EC 4.1.1.15). Catalysed by glutamate decarboxylase: QRX50_10900.
  Phosphoenolpyruvate <=> Pyruvate. Nucleoside triphosphate + Pyruvate <=> NDP + Phosphoenolpyruvate (R02320, EC 2.7.1.40). Catalysed by pyruvate kinase: pyk.
  Phosphoenolpyruvate <=> Enolpyruvoyl-2-diphospho-5'-guanosine. Phosphoenolpyruvate + GTP <=> Enolpyruvoyl-2-diphospho-5'-guanosine + Diphosphate (R12646, EC 2.7.7.105). Catalysed by 2-phospho-L-lactate/phosphoenolpyruvate guanylyltransferase: cofC.
  Enolpyruvoyl-2-diphospho-5'-guanosine <=> Dehydro coenzyme F420-0. Enolpyruvoyl-2-diphospho-5'-guanosine + 7,8-Didemethyl-8-hydroxy-5-deazariboflavin <=> GMP + Dehydro coenzyme F420-0 (R12648, EC 2.7.8.28). Catalysed by LPPG:FO 2-phospho-L-lactate transferase: cofD.
  Dehydro coenzyme F420-0 <=> Coenzyme F420-0. Coenzyme F420-0 + FMN <=> Dehydro coenzyme F420-0 + Reduced FMN (R12720, EC 1.3.8.17). Catalysed by dehydro coenzyme F420 reductase / coenzyme F420-0:L-glutamate ligase / coenzyme F420-1:gamma-L-glutamate ligase: QRX50_02420.
  Oxaloacetate <=> L-Aspartate. L-Aspartate + H2O + Oxygen <=> Oxaloacetate + Ammonia + Hydrogen peroxide (R00357, EC 1.4.3.16). Catalysed by L-aspartate oxidase: QRX50_45875.
  Glyoxylate <=> Glycolate. Glycolate + NAD+ <=> Glyoxylate + NADH + H+ (R00717, EC 1.1.1.26). Catalysed by glyoxylate reductase: QRX50_47440.
  2-Oxoglutarate <=> Succinyl-CoA. 2-Oxoglutarate + CoA + NAD+ <=> Succinyl-CoA + CO2 + NADH + H+ (R08549, EC 1.2.1.105). Catalysed by dihydrolipoyl dehydrogenase: lpdA; multifunctional 2-oxoglutarate metabolism enzyme: QRX50_15750.
  D-Glutamate <=> D-Glutamine. D-Glutamine + H2O <=> D-Glutamate + Ammonia (R01579, EC 3.5.1.2). Catalysed by glutaminase: QRX50_26250; phosphoribosylformylglycinamidine synthase subunit PurQ / glutaminase: purQ.
  L-Glutamine <=> D-Glutamine (R00579, EC 5.1.1.10). Catalysed by amino-acid racemase: QRX50_16945.
  (3S)-Citramalyl-CoA <=> (S)-2-Methylmalate. Succinyl-CoA + (S)-2-Methylmalate <=> Succinate + (3S)-Citramalyl-CoA (R03154, EC 2.8.3.22). Catalysed by itaconate CoA-transferase: QRX50_24815.
  trans,trans-Farnesyl diphosphate <=> (1E,4S,5E,7R)-Germacra-1(10),5-dien-11-ol. trans,trans-Farnesyl diphosphate + H2O <=> (1E,4S,5E,7R)-Germacra-1(10),5-dien-11-ol + Diphosphate (R07647, EC 4.2.3.22). Catalysed by germacradienol/geosmin synthase: QRX50_00860.
  5'-Methylthioadenosine <=> 5'-S-Methyl-5'-thioinosine. 5'-Methylthioadenosine + H2O <=> 5'-S-Methyl-5'-thioinosine + Ammonia (R09660, EC 3.5.4.31). Catalysed by 5-methylthioadenosine/S-adenosylhomocysteine deaminase: QRX50_08560, QRX50_38455.
  2-Methylpropanoyl-CoA <=> 2-Methylprop-2-enoyl-CoA. 2-Methylpropanoyl-CoA + Acceptor <=> 2-Methylprop-2-enoyl-CoA + Reduced acceptor (R02661, EC 1.3.8.1, 1.3.8.5, 1.3.8.7). Catalysed by butyryl-CoA dehydrogenase: QRX50_39835; acyl-CoA dehydrogenase: QRX50_09470, QRX50_12930, QRX50_15880, QRX50_23855, QRX50_40145, QRX50_41725, QRX50_42325, QRX50_42610, QRX50_48670; short-chain 2-methylacyl-CoA dehydrogenase: QRX50_15840, QRX50_42295.
  2-Methylprop-2-enoyl-CoA <=> (S)-3-Hydroxyisobutyryl-CoA. 2-Methylprop-2-enoyl-CoA + H2O <=> (S)-3-Hydroxyisobutyryl-CoA (R04224, EC 4.2.1.17). Catalysed by enoyl-CoA hydratase: QRX50_17330, QRX50_38835, QRX50_38915, QRX50_39155, QRX50_39825, QRX50_48405; 3-hydroxyacyl-CoA dehydrogenase / enoyl-CoA hydratase / 3-hydroxybutyryl-CoA epimerase: QRX50_15905.
  (S)-3-Hydroxyisobutyrate <=> (S)-Methylmalonate semialdehyde. (S)-3-Hydroxyisobutyrate + NAD+ <=> (S)-Methylmalonate semialdehyde + NADH + H+ (R05066, EC 1.1.1.31). Catalysed by 3-hydroxyisobutyrate dehydrogenase: QRX50_24790, QRX50_43420.
  (S)-Methylmalonate semialdehyde <=> Propanoyl-CoA. (S)-Methylmalonate semialdehyde + CoA + NAD+ <=> Propanoyl-CoA + CO2 + NADH + H+ (R00935, EC 1.2.1.27). Catalysed by malonate-semialdehyde dehydrogenase (acetylating) / methylmalonate-semialdehyde dehydrogenase: QRX50_22965, QRX50_37495, QRX50_38790, QRX50_47260.
  (S)-Methylmalonate semialdehyde <=> Methylmalonate. (S)-Methylmalonate semialdehyde + NAD+ + H2O <=> Methylmalonate + NADH + H+ (R03869, EC 1.2.1.3). Catalysed by aldehyde dehydrogenase (NAD+): QRX50_00450, QRX50_03170, QRX50_09795, QRX50_25980, QRX50_27955, QRX50_29740, QRX50_38450.
  (S)-Methylmalonate semialdehyde <=> L-3-Aminoisobutanoate. L-3-Aminoisobutanoate + 2-Oxoglutarate <=> (S)-Methylmalonate semialdehyde + L-Glutamate (R04188, EC 2.6.1.22). Catalysed by 4-aminobutyrate aminotransferase / (S)-3-amino-2-methylpropionate transaminase / 5-aminovalerate transaminase: gabT.
  2-Methylpropanoyl-CoA <=> [Dihydrolipoyllysine-residue (2-methylpropanoyl)transferase] S-(2-methylpropanoyl)dihydrolipoyllysine. 2-Methylpropanoyl-CoA + Enzyme N6-(dihydrolipoyl)lysine <=> CoA + [Dihydrolipoyllysine-residue (2-methylpropanoyl)transferase] S-(2-methylpropanoyl)dihydrolipoyllysine (R02662, EC 2.3.1.168). Catalysed by 2-oxoisovalerate dehydrogenase E2 component (dihydrolipoyl transacylase): QRX50_08850, QRX50_18065.
  Phenylpyruvate <=> 2-Hydroxyphenylacetate. Phenylpyruvate + Oxygen <=> 2-Hydroxyphenylacetate + CO2 (R01372, EC 1.13.11.27). Catalysed by 4-hydroxyphenylpyruvate dioxygenase: hppD.
  2-Phenylacetamide <=> Phenylacetic acid. 2-Phenylacetamide + H2O <=> Phenylacetic acid + Ammonia (R02540, EC 3.5.1.4). Catalysed by amidase: QRX50_05385, QRX50_14850, QRX50_24655, QRX50_33090, QRX50_39120.
  Phenylacetic acid <=> Phenylacetaldehyde. Phenylacetaldehyde + NAD+ + H2O <=> Phenylacetic acid + NADH + H+ (R02536, EC 1.2.1.39). Catalysed by phenylacetaldehyde dehydrogenase: QRX50_28545.
  Benzene-1,2,4-triol <=> 2-Maleylacetate. Benzene-1,2,4-triol + Oxygen <=> 2-Maleylacetate (R03891, EC 1.13.11.37). Catalysed by hydroxyquinol 1,2-dioxygenase: QRX50_21790, QRX50_30420.
  Benzene-1,2,4-triol <=> 3-Hydroxy-cis,cis-muconate. Benzene-1,2,4-triol + Oxygen <=> 3-Hydroxy-cis,cis-muconate (R04061, EC 1.13.11.37). Catalysed by hydroxyquinol 1,2-dioxygenase: QRX50_21790, QRX50_30420.
  Maleylpyruvate <=> 3-Fumarylpyruvate (R03868, EC 5.2.1.4). Catalysed by maleylpyruvate isomerase: QRX50_03695, QRX50_38115.
  3-Fumarylpyruvate <=> Fumarate + Pyruvate. 3-Fumarylpyruvate + H2O <=> Fumarate + Pyruvate (R01085, EC 3.7.1.5). Catalysed by acylpyruvate hydrolase: QRX50_13310.
  L-Phenylalanine <=> 2-Phenylacetamide. L-Phenylalanine + Oxygen <=> 2-Phenylacetamide + CO2 (R00698, EC 1.11.1.21). Catalysed by catalase-peroxidase: katG (QRX50_38135), katG (QRX50_39445).
  (S)-4-Hydroxymandelate <=> 4-Hydroxyphenylglyoxylate. (S)-4-Hydroxymandelate + Oxygen <=> 4-Hydroxyphenylglyoxylate + Hydrogen peroxide (R06633, EC 1.1.3.46). Catalysed by 4-hydroxymandelate oxidase: QRX50_03080.
  4-Hydroxyphenylacetaldehyde <=> 4-Hydroxyphenylacetate. 4-Hydroxyphenylacetaldehyde + NAD+ + H2O <=> 4-Hydroxyphenylacetate + NADH + H+ (R02695, EC 1.2.1.39). Catalysed by phenylacetaldehyde dehydrogenase: QRX50_28545.
  4-Hydroxyphenylacetate <=> 3,4-Dihydroxyphenylacetate. 4-Hydroxyphenylacetate + Oxygen + NADH + H+ <=> 3,4-Dihydroxyphenylacetate + NAD+ + H2O (R02698, EC 1.14.14.9). Catalysed by 4-hydroxyphenylacetate 3-monooxygenase: QRX50_14440, QRX50_40860.
  Mandelonitrile <=> Prunasin. Prunasin + H2O <=> Mandelonitrile + D-Glucose (R02558, EC 3.2.1.21). Catalysed by beta-glucosidase: QRX50_01085, QRX50_28785, QRX50_30915; beta-glucosidase: QRX50_07645, QRX50_13085, QRX50_14725, QRX50_14810.
  Prunasin <=> Amygdalin. Prunasin + D-Glucose <=> Amygdalin + H2O (R02985, EC 3.2.1.21). Catalysed by beta-glucosidase: QRX50_01085, QRX50_28785, QRX50_30915; beta-glucosidase: QRX50_07645, QRX50_13085, QRX50_14725, QRX50_14810.
  Isoquercitrin <=> Rutin. Rutin + H2O <=> Isoquercitrin + beta-L-Rhamnose (R13063, EC 3.2.1.40). Catalysed by alpha-L-rhamnosidase: QRX50_28780, QRX50_28810.
  Quercetin <=> Isoquercitrin. Isoquercitrin + H2O <=> Quercetin + beta-D-Glucose (R13065, EC 3.2.1.21). Catalysed by beta-glucosidase: QRX50_01085, QRX50_28785, QRX50_30915; beta-glucosidase: QRX50_07645, QRX50_13085, QRX50_14725, QRX50_14810.
  Ferulate <=> Feruloyl-CoA. Ferulate + CoA + ATP <=> Feruloyl-CoA + Products of ATP breakdown (R05744, EC 6.2.1.34). Catalysed by trans-feruloyl-CoA synthase: QRX50_17790, QRX50_28555.
  4-Coumaryl alcohol <=> p-Hydroxyphenyl lignin (R04007, EC 1.11.1.21). Catalysed by catalase-peroxidase: katG.
  Coniferyl alcohol <=> Guaiacyl lignin (R02596, EC 1.11.1.21). Catalysed by catalase-peroxidase: katG.
  Sinapyl alcohol <=> Syringyl lignin (R03919, EC 1.11.1.21). Catalysed by catalase-peroxidase: katG.
  Itaconate <=> Itaconyl-CoA. ATP + Itaconate + CoA <=> ADP + Orthophosphate + Itaconyl-CoA (R02404, EC 6.2.1.5). Catalysed by succinyl-CoA synthetase alpha subunit: sucD; succinyl-CoA synthetase beta subunit: sucC.
  Itaconate <=> Itaconyl-CoA. Succinyl-CoA + Itaconate <=> Succinate + Itaconyl-CoA (R02407, EC 2.8.3.-). Catalysed by itaconate CoA-transferase: QRX50_24815.
  2-Aminomuconate <=> gamma-Oxalocrotonate. 2-Aminomuconate + H2O <=> gamma-Oxalocrotonate + Ammonia (R03887, EC 3.5.99.5). Catalysed by 2-aminomuconate deaminase: QRX50_14495.
  2-Deoxy-5-keto-D-gluconic acid 6-phosphate <=> 2-Deoxy-5-keto-D-gluconic acid. 2-Deoxy-5-keto-D-gluconic acid + ATP <=> 2-Deoxy-5-keto-D-gluconic acid 6-phosphate + ADP (R05661, EC 2.7.1.92). Catalysed by 5-dehydro-2-deoxygluconokinase: iolC (QRX50_47290).
  D-Fructose 6-phosphate <=> D-Fructose 1,6-bisphosphate. Diphosphate + D-Fructose 6-phosphate <=> Orthophosphate + D-Fructose 1,6-bisphosphate (R00764, EC 2.7.1.90). Catalysed by ATP-dependent phosphofructokinase / diphosphate-dependent phosphofructokinase: QRX50_44780.
  D-Ribulose 5-phosphate <=> D-Ribulose. ATP + D-Ribulose <=> ADP + D-Ribulose 5-phosphate (R01526, EC 2.7.1.16). Catalysed by L-ribulokinase: araB (QRX50_38350).
  GTP <=> Guanosine 3'-diphosphate 5'-triphosphate. ATP + GTP <=> AMP + Guanosine 3'-diphosphate 5'-triphosphate (R00429, EC 2.7.6.5). Catalysed by GTP diphosphokinase / guanosine-3',5'-bis(diphosphate) 3'-diphosphatase: QRX50_30070.
  Guanosine 3'-diphosphate 5'-triphosphate <=> Guanosine 3',5'-bis(diphosphate). Guanosine 3'-diphosphate 5'-triphosphate + H2O <=> Guanosine 3',5'-bis(diphosphate) + Orthophosphate (R03409, EC 3.6.1.11, 3.6.1.40). Catalysed by exopolyphosphatase / guanosine-5'-triphosphate,3'-diphosphate pyrophosphatase: QRX50_05140, QRX50_14250, QRX50_25740, QRX50_29195.
  Guanosine 3',5'-bis(diphosphate) <=> GDP. Guanosine 3',5'-bis(diphosphate) + H2O <=> GDP + Diphosphate (R00336, EC 3.1.7.2). Catalysed by GTP diphosphokinase / guanosine-3',5'-bis(diphosphate) 3'-diphosphatase: QRX50_30070.
  GDP <=> GTP. GTP + Pyruvate <=> GDP + Phosphoenolpyruvate (R00430, EC 2.7.1.40). Catalysed by pyruvate kinase: pyk.
  GTP <=> 3',5'-Cyclic GMP. GTP <=> 3',5'-Cyclic GMP + Diphosphate (R00434, EC 4.6.1.1). Catalysed by adenylate cyclase: QRX50_06570, QRX50_48570.
  Guanine <=> GMP. GMP + Diphosphate <=> Guanine + 5-Phospho-alpha-D-ribose 1-diphosphate (R01229, EC 2.4.2.8). Catalysed by hypoxanthine phosphoribosyltransferase: hpt (QRX50_11385).
  Xanthine <=> Xanthosine 5'-phosphate. Xanthosine 5'-phosphate + Diphosphate <=> Xanthine + 5-Phospho-alpha-D-ribose 1-diphosphate (R02142, EC 2.4.2.8). Catalysed by hypoxanthine phosphoribosyltransferase: hpt.
  Xanthosine 5'-phosphate <=> Xanthosine. Xanthosine 5'-phosphate + H2O <=> Xanthosine + Orthophosphate (R02719, EC 3.1.3.5). Catalysed by 5'-nucleotidase: QRX50_08965; 5'-nucleotidase: QRX50_12500; 5'/3'-nucleotidase: QRX50_26015.
  Xanthosine <=> Xanthine. Xanthosine + Orthophosphate <=> Xanthine + alpha-D-Ribose 1-phosphate (R02297, EC 2.4.2.1). Catalysed by purine-nucleoside phosphorylase: QRX50_02975.
  dGTP <=> dGMP. dGTP + H2O <=> dGMP + Diphosphate (R01855, EC 3.6.1.-). Catalysed by XTP/dITP diphosphohydrolase: rdgB (QRX50_16980).
  dGTP <=> Deoxyguanosine. dGTP + H2O <=> Deoxyguanosine + Triphosphate (R01856, EC 3.1.5.1). Catalysed by dGTPase: QRX50_23160, dgt (QRX50_42745).
  Deoxyguanosine <=> dGMP. dGMP + H2O <=> Deoxyguanosine + Orthophosphate (R01968, EC 3.1.3.5). Catalysed by 5'-nucleotidase: QRX50_08965; 5'-nucleotidase: QRX50_12500; 5'/3'-nucleotidase: QRX50_26015.
  Deoxyguanosine <=> Guanine. Deoxyguanosine + Orthophosphate <=> Guanine + 2-Deoxy-D-ribose 1-phosphate (R01969, EC 2.4.2.1). Catalysed by purine-nucleoside phosphorylase: QRX50_02975.
  Dihydrofolate <=> Folate. Dihydrofolate + NAD+ <=> Folate + NADH + H+ (R02235, EC 1.5.1.3). Catalysed by dihydrofolate reductase: QRX50_10410.
  Folate <=> Tetrahydrofolate. Tetrahydrofolate + 2 NAD+ <=> Folate + 2 NADH + 2 H+ (R00937, EC 1.5.1.3). Catalysed by dihydrofolate reductase: QRX50_10410.
  Tetrahydrofolate <=> 10-Formyltetrahydrofolate. 10-Formyltetrahydrofolate + H2O <=> Formate + Tetrahydrofolate (R00944, EC 3.5.1.10). Catalysed by formyltetrahydrofolate deformylase: purU (QRX50_05225), purU (QRX50_33810).
  Folinic acid <=> 5,10-Methenyltetrahydrofolate. ATP + Folinic acid + H+ <=> ADP + Orthophosphate + 5,10-Methenyltetrahydrofolate (R02301, EC 6.3.3.2). Catalysed by 5-formyltetrahydrofolate cyclo-ligase: QRX50_13455.
  Tetrahydrofolate <=> 10-Formyltetrahydrofolate. L-Methionyl-tRNA + 10-Formyltetrahydrofolate <=> Tetrahydrofolate + N-Formylmethionyl-tRNA (R03940, EC 2.1.2.9). Catalysed by methionyl-tRNA formyltransferase: QRX50_31790, fmt (QRX50_43125).
  Tetrahydrofolate <=> 5,10-Methenyltetrahydrofolate. 5'-Phosphoribosylglycinamide + 5,10-Methenyltetrahydrofolate + H2O <=> 5'-Phosphoribosyl-N-formylglycinamide + Tetrahydrofolate (R04326, EC 2.1.2.2). Catalysed by phosphoribosylglycinamide formyltransferase 1: purN.
  Folate <=> Tetrahydrofolate. Tetrahydrofolate + 2 NADP+ <=> Folate + 2 NADPH + 2 H+ (R00940, EC 1.5.1.3). Catalysed by dihydrofolate reductase: QRX50_10410.
  Dihydrofolate <=> Folate. Dihydrofolate + NADP+ <=> Folate + NADPH + H+ (R02236, EC 1.5.1.3). Catalysed by dihydrofolate reductase: QRX50_10410.
  L-Methionine <=> Methanethiol. O-Acetyl-L-homoserine + Methanethiol <=> L-Methionine + Acetate (R00651, EC 2.5.1.49). Catalysed by O-acetylhomoserine (thiol)-lyase: QRX50_15790, QRX50_47015.
  Methanethiol <=> Hydrogen sulfide. Methanethiol + Oxygen + H2O <=> Hydrogen sulfide + Formaldehyde + Hydrogen peroxide (R01851, EC 1.8.3.4). Catalysed by methanethiol oxidase: QRX50_32870.
  Thiosulfate <=> Sulfite. Thiosulfate + Cyanide ion <=> Sulfite + Thiocyanate (R01931, EC 2.8.1.1). Catalysed by thiosulfate/3-mercaptopyruvate sulfurtransferase: QRX50_10080, QRX50_44980.
  Adenylyl sulfate <=> P1,P4-Bis(5'-adenosyl)tetraphosphate. Adenylyl sulfate + ATP <=> Sulfate + P1,P4-Bis(5'-adenosyl)tetraphosphate (R01618, EC 2.7.7.53). Catalysed by ATP adenylyltransferase: QRX50_29945.
  AMP <=> Adenosine. ATP + Adenosine <=> ADP + AMP (R00185, EC 2.7.1.20). Catalysed by adenosine kinase: QRX50_46030.
  Adenosine <=> Adenine. Adenosine + Orthophosphate <=> Adenine + alpha-D-Ribose 1-phosphate (R01561, EC 2.4.2.1). Catalysed by purine-nucleoside phosphorylase: QRX50_02975; purine-nucleoside/S-methyl-5'-thioadenosine phosphorylase / adenosine deaminase: pgeF.
  AMP <=> Adenine. AMP + Diphosphate <=> Adenine + 5-Phospho-alpha-D-ribose 1-diphosphate (R00190, EC 2.4.2.7). Catalysed by adenine phosphoribosyltransferase: QRX50_30065.
  P1,P4-Bis(5'-adenosyl)tetraphosphate <=> ADP. ADP + ATP <=> Orthophosphate + P1,P4-Bis(5'-adenosyl)tetraphosphate (R00126, EC 2.7.7.53). Catalysed by ATP adenylyltransferase: QRX50_29945.
  ATP <=> 3',5'-Cyclic AMP. ATP <=> 3',5'-Cyclic AMP + Diphosphate (R00089, EC 4.6.1.1). Catalysed by adenylate cyclase: QRX50_06570, QRX50_48570.
  3',5'-Cyclic AMP <=> AMP. 3',5'-Cyclic AMP + H2O <=> AMP (R00191, EC 3.1.4.53). Catalysed by 3',5'-cyclic-AMP phosphodiesterase: QRX50_31335, QRX50_46235.
  dATP <=> dADP. dATP + Pyruvate <=> dADP + Phosphoenolpyruvate (R01138, EC 2.7.1.40). Catalysed by pyruvate kinase: pyk.
  dADP <=> dAMP. ATP + dAMP <=> ADP + dADP (R01547, EC 2.7.4.3). Catalysed by adenylate kinase: QRX50_04125.
  dAMP <=> Deoxyadenosine. dAMP + H2O <=> Deoxyadenosine + Orthophosphate (R02088, EC 3.1.3.5). Catalysed by 5'-nucleotidase: QRX50_08965; 5'-nucleotidase: QRX50_12500; 5'/3'-nucleotidase: QRX50_26015.
  Deoxyadenosine <=> Deoxyinosine. Deoxyadenosine + H2O <=> Deoxyinosine + Ammonia (R02556, EC 3.5.4.4). Catalysed by adenosine deaminase: QRX50_03280, add.
  Deoxyadenosine <=> Adenine. Deoxyadenosine + Orthophosphate <=> Adenine + 2-Deoxy-D-ribose 1-phosphate (R02557, EC 2.4.2.1). Catalysed by purine-nucleoside phosphorylase: QRX50_02975.
  Dimethyl sulfone <=> Methanesulfonic acid. Dimethyl sulfone + 2 Reduced FMN + 2 Oxygen <=> Methanesulfonic acid + Formaldehyde + 2 FMN + 2 H2O (R10203, EC 1.14.14.35). Catalysed by dimethylsulfone monooxygenase: sfnG (QRX50_01670).
  Methanesulfonic acid <=> Sulfite. Methanesulfonic acid + Reduced FMN + Oxygen <=> FMN + Sulfite + H2O + Formaldehyde (R10206, EC 1.14.14.34, 1.14.14.5). Catalysed by FMN reductase: QRX50_01040, QRX50_10315, QRX50_10875, QRX50_23700, QRX50_33930; alkanesulfonate monooxygenase: QRX50_31875.
  L-Methionine <=> Methanethiol. L-Methionine + H2O <=> Methanethiol + Ammonia + 2-Oxobutanoate (R00654, EC 4.4.1.11). Catalysed by methionine-gamma-lyase: QRX50_16820, QRX50_28565.
  Cob(I)yrinate a,c diamide <=> Adenosyl cobyrinate a,c diamide. Cob(I)yrinate a,c diamide + ATP <=> Adenosyl cobyrinate a,c diamide + Triphosphate (R05220, EC 2.5.1.17). Catalysed by cob(I)alamin adenosyltransferase: QRX50_16670, QRX50_33990; cob(I)alamin adenosyltransferase: cobO.
  1-(5'-Phosphoribosyl)-5-amino-4-imidazolecarboxamide <=> 5-Amino-4-imidazolecarboxyamide. 1-(5'-Phosphoribosyl)-5-amino-4-imidazolecarboxamide + Diphosphate <=> 5-Amino-4-imidazolecarboxyamide + 5-Phospho-alpha-D-ribose 1-diphosphate (R04378, EC 2.4.2.7). Catalysed by adenine phosphoribosyltransferase: QRX50_30065.
  Hypoxanthine <=> Adenine. Adenine + H2O <=> Hypoxanthine + Ammonia (R01244, EC 3.5.4.2). Catalysed by adenine deaminase: QRX50_31385.
  Hypoxanthine <=> Deoxyinosine. Deoxyinosine + Orthophosphate <=> Hypoxanthine + 2-Deoxy-D-ribose 1-phosphate (R02748, EC 2.4.2.1). Catalysed by purine-nucleoside phosphorylase: QRX50_02975.
  IMP <=> Hypoxanthine. IMP + Diphosphate <=> Hypoxanthine + 5-Phospho-alpha-D-ribose 1-diphosphate (R01132, EC 2.4.2.8). Catalysed by hypoxanthine phosphoribosyltransferase: hpt.
  IMP <=> GMP. IMP + Ammonia + NADP+ <=> GMP + NADPH + H+ (R01134, EC 1.7.1.7). Catalysed by GMP reductase: QRX50_15055.
  Dimethylallyl diphosphate <=> tRNA containing 6-isopentenyladenosine. Dimethylallyl diphosphate + tRNA adenine <=> Diphosphate + tRNA containing 6-isopentenyladenosine (R01122, EC 2.5.1.75). Catalysed by tRNA dimethylallyltransferase: miaA (QRX50_45135).
  3-Methyl-2-oxobutanoic acid <=> L-Valine. L-Valine + H2O + NAD+ <=> 3-Methyl-2-oxobutanoic acid + Ammonia + NADH + H+ (R01434, EC 1.4.1.23). Catalysed by valine dehydrogenase (NAD+): QRX50_21155.
